Streptomycin biosynthesis in an organism or community that the file does not name
Subsystem of bin3.fa_assembly.RAST.mdl (vicru93/Community-scale-metabolic-modelling-in-AD), a genome-scale metabolic model of an organism or community that the file does not name. It holds 4 reactions and 9 genes.
The model file names no subsystems; reactions are grouped by the subsystem or pathway that their identifiers have in BiGG, VMH, KEGG or MetaCyc, so a group may be only a fragment of its pathway.

reaction | equation | compartment | EC | gene rule | PMID
dTTP:alpha-D-glucose-1-phosphate thymidylyltransferase | Glucose-1-phosphate + TTP -> PPi + dTDPglucose | cytosol | 2.7.7.24 | bin3.fa_assembly.RAST.CDS.1366 and bin3.fa_assembly.RAST.CDS.1366_mRNA | -
1D-myo-inositol-3-phosphate lyase (isomerizing) | D-glucose-6-phosphate <-> Inositol 3-phosphate | cytosol | 5.5.1.4 | bin3.fa_assembly.RAST.CDS.1616 and bin3.fa_assembly.RAST.CDS.1616_mRNA | -
1D-myo-Inositol 3-phosphate phosphohydrolase | H2O + Inositol 3-phosphate -> Phosphate + L-Inositol | cytosol | 3.1.3.25 | bin3.fa_assembly.RAST.CDS.3891 | -
myo-Inositol:NAD+ 2-oxidoreductase | NAD + L-Inositol <-> NADH + H+ + 2-Inosose | cytosol | 1.1.1.18 | bin3.fa_assembly.RAST.CDS.1621_mRNA and bin3.fa_assembly.RAST.CDS.1621 and bin3.fa_assembly.RAST.CDS.4032 and bin3.fa_assembly.RAST.CDS.4032_mRNA | -

Genes: bin3.fa_assembly.RAST.CDS.1621_mRNA, bin3.fa_assembly.RAST.CDS.1621, bin3.fa_assembly.RAST.CDS.4032, bin3.fa_assembly.RAST.CDS.4032_mRNA, bin3.fa_assembly.RAST.CDS.1366, bin3.fa_assembly.RAST.CDS.1366_mRNA, bin3.fa_assembly.RAST.CDS.3891, bin3.fa_assembly.RAST.CDS.1616, bin3.fa_assembly.RAST.CDS.1616_mRNA